One subsystem of Chang2011_MetabolicNetworkReconstruction_ChlamydomonasReinhardtii (WiFuchs/cvmax), a genome-scale metabolic model of Chlamydomonas reinhardtii: 15 reactions and 16 genes.

reaction | equation | compartment | EC | gene rule | PMID
ATP:D-fructose 6-phosphotransferase, chloroplast | ATP + beta-D-fructose => ADP + beta-D-Fructose 6-phosphate + H+ | chloroplast | 2.7.1.1, 2.7.1.4 | CRv4_Au5.s1.g1623.t1 or CRv4_Au5.s13.g4299.t1 or CRv4_Au5.s2.g9153.t1 | -
UDPglucose:D-glucose-6-phosphate 1-alpha-D-glucosyltransferase, nucleus | alpha-D-glucose 6 phosphate + UDP-glucose => H+ + alpha,alpha'-Trehalose 6-phosphate + UDP | nucleus | 2.4.1.15 | CRv4_Au5.s13.g5046.t1 or CRv4_Au5.s16.g6776.t1 | -
UTP---glucose-1-phosphate uridylyltransferase | D-Glucose 1-phosphate + H+ + UTP => Diphosphate + UDP-glucose | cytosol | - | CRv4_Au5.s4.g11868.t1 | -
UDP-glucose:D-fructose-6-phosphate 2-alpha-D-glucosyltransferase | beta-D-Fructose 6-phosphate + UDP-glucose => H+ + sucrose-6-phosphate + UDP | cytosol | 2.4.1.14 | CRv4_Au5.s12.g3546.t1 | -
beta-fructofuranosidase | H2O + sucrose-6-phosphate => beta-D-fructose + alpha-D-glucose 6 phosphate | cytosol | 3.2.1.26 | CRv4_Au5.s12.g2840.t1 | -
ATP:D-fructose 6-phosphotransferase | ATP + beta-D-fructose => ADP + beta-D-Fructose 6-phosphate + H+ | cytosol | 2.7.1.1, 2.7.1.4 | CRv4_Au5.s1.g1623.t1 or CRv4_Au5.s13.g4299.t1 or CRv4_Au5.s2.g9153.t1 | -
UDPglucose:D-glucose-6-phosphate 1-alpha-D-glucosyltransferase | alpha-D-glucose 6 phosphate + UDP-glucose => H+ + alpha,alpha'-Trehalose 6-phosphate + UDP | cytosol | 2.4.1.15 | CRv4_Au5.s13.g5046.t1 or CRv4_Au5.s16.g6776.t1 | -
trehalose-phosphatase | H2O + alpha,alpha'-Trehalose 6-phosphate => Phosphate + Trehalose | cytosol | - | CRv4_Au5.s12.g3028.t1 or CRv4_Au5.s13.g5046.t1 | -
alpha,alpha-trehalase (glc-A) | H2O + Trehalose => 2 alpha-D-glucose | cytosol | 3.2.1.20, 3.2.1.28 | CRv4_Au5.s3.g11055.t1 | -
alpha,alpha-trehalase (glc-B) | H2O + Trehalose => 2 beta-D-glucose | cytosol | 3.2.1.28 | CRv4_Au5.s3.g11055.t1 | -
sucrose-phosphate phosphatase | H2O + sucrose-6-phosphate => Phosphate + Sucrose | cytosol | 3.1.3.24 | CRv4_Au5.s6.g13068.t1 | -
sucrose alpha-glucohydrolase | H2O + Sucrose => beta-D-fructose + alpha-D-glucose | cytosol | 3.2.1.20, 3.2.1.26, 3.2.1.48 | CRv4_Au5.s12.g2840.t1 or CRv4_Au5.s3.g11038.t1 or CRv4_Au5.s9.g15783.t1 | -
UDP-glucose 6-dehydrogenase | H2O + 2 NAD+ + UDP-glucose => 3 H+ + 2 NADH + UDP-D-glucuronate | cytosol | - | CRv4_Au5.s7.g14575.t1 | -
UDP-glucuronate decarboxylase | H+ + UDP-D-glucuronate => CO2 + UDP-D-xylose | cytosol | - | CRv4_Au5.s3.g10538.t1 | -
UDP-glucuronate 4-epimerase | UDP-D-glucuronate <=> UDP-D-galacturonate | cytosol | 5.1.3.6 | CRv4_Au5.s13.g4975.t1 | -

Genes: CRv4_Au5.s3.g11055.t1, CRv4_Au5.s1.g1623.t1, CRv4_Au5.s13.g4299.t1, CRv4_Au5.s2.g9153.t1, CRv4_Au5.s12.g2840.t1, CRv4_Au5.s3.g11038.t1, CRv4_Au5.s9.g15783.t1, CRv4_Au5.s6.g13068.t1, CRv4_Au5.s12.g3028.t1, CRv4_Au5.s13.g5046.t1, CRv4_Au5.s12.g3546.t1, CRv4_Au5.s16.g6776.t1, CRv4_Au5.s3.g10538.t1, CRv4_Au5.s7.g14575.t1, CRv4_Au5.s13.g4975.t1, CRv4_Au5.s4.g11868.t1

Subsystem: Starch and sucrose metabolism